One subsystem of Path2Models BMID000000142343, a genome-scale metabolic model of Streptococcus pneumoniae SPN034183: 9 reactions and 6 genes.
The model assigns no subsystems; reactions are grouped by the KEGG pathway of their KEGG reaction, so a group may be only a fragment of its pathway. Arrows are two-way because the pipeline did not curate directions.

1. 6-phospho-D-gluconate:NADP+ 2-oxidoreductase (decarboxylating), EC 1.1.1.-, 1.1.1.44
   CO(2) + D-ribulose 5-phosphate(2-) + NADPH <=> 6-phosphonatooxy-D-gluconate + NADP(+)  (intracellular)
   Genes: SPN034183_03770

2. D-glucose-6-phosphate:NADP+ 1-oxidoreductase, EC 1.1.1.49
   H(+) + 6-O-phosphono-D-glucono-1,5-lactone + NADPH <=> NADP(+) + beta-D-glucose 6-phosphate(2-)  (intracellular)
   Genes: SPN034183_11120

3. glutathione:NADP+ oxidoreductase, EC 1.6.4.2, 1.8.1.7
   H(+) + glutathione disulfide(2-) + NADPH <=> NADP(+) + 2 glutathione  (intracellular)
   Genes: SPN034183_07100

4. glutathione:hydrogen-peroxide oxidoreductase, EC 1.11.1.9
   hydrogen peroxide + 2 glutathione <=> glutathione disulfide(2-) + 2 H2O  (intracellular)
   Genes: SPN034183_03310

5. S-adenosylmethioninamine:spermidine 3-aminopropyltransferase, EC 2.5.1.16, 2.5.1.22
   H(+) + 5'-S-methyl-5'-thioadenosine + spermine(4+) <=> spermidine(3+) + S-adenosylmethioninaminium  (intracellular)
   Genes: SPN034183_08230

6. S-adenosylmethioninamine:putrescine 3-aminopropyltransferase, EC 2.5.1.16
   H(+) + spermidine(3+) + 5'-S-methyl-5'-thioadenosine <=> putrescine + S-adenosylmethioninaminium  (intracellular)
   Genes: SPN034183_08230

7. S-adenosylmethioninamine:cadaverine 3-aminopropyltransferase, EC 2.5.1.16
   H(+) + 5'-S-methyl-5'-thioadenosine + aminopropylcadaverine <=> S-adenosylmethioninaminium + cadaverine  (intracellular)
   Genes: SPN034183_08230

8. R04951, EC 3.4.11.1, 3.4.11.2, 3.4.11.23, 3.4.13.-
   H2O + R-S-Cysteinylglycine <=> S-alkyl-L-cysteine + glycine  (intracellular)
   Genes: SPN034183_07240

9. L-cysteinylglycine dipeptidase, EC 3.4.11.1, 3.4.11.2, 3.4.11.23, 3.4.13.-, 3.4.13.18, 3.4.13.3
   H2O + L-cysteinylglycine <=> glycine + L-cysteine zwitterion  (intracellular)
   Genes: SPN034183_07240

Genes: SPN034183_03770, SPN034183_11120, SPN034183_08230, SPN034183_07240, SPN034183_03310, SPN034183_07100

Subsystem: Glutathione metabolism